Genome-scale model of Yarrowia lipolytica W29 (Wheeldon-Lab/iyali26_gem): Amino acid metabolism
Organism: Yarrowia lipolytica
5 reactions.

- 2-oxoglutarate + 5-aminopentanoate ⇌ L-glutamate + 5-Oxopentanoate in the cytoplasm. 5-aminopentanoate:2-oxoglutarate aminotransferase (EC 2.6.1.48), no gene assigned.
- H2O + Gly-Asp → L-aspartate + L-glycine in the vacuole. cytosol nonspecific dipeptidase, no gene assigned.
- H2O + Ala-Gly → L-glycine + L-alanine in the vacuole. cytosol nonspecific dipeptidase, no gene assigned.
- H+_p+1 [cytoplasm] + Gly-Pro [cytoplasm] ⇌ H+_p+1 [vacuole] + Gly-Pro [vacuole]. Gly-Pro transport via proton antiport, no gene assigned.
- H2O + Gly-Pro → L-glycine + L-proline in the vacuole. cytosol nonspecific dipeptidase, no gene assigned.